Murein Recycling in Escherichia coli str. K-12 substr. MG1655
Subsystem of iDMisotopomer (dmccloskey/SBaaS), a genome-scale metabolic model of Escherichia coli str. K-12 substr. MG1655. It holds 8 reactions and 5 genes.

1. D-alanine-D-alanine dipeptidase, EC 3.4.13.22
   H2O + D-Alanyl-D-alanine -> 2 D-Alanine  (cytoplasm)
   Genes: ddpX [b1488]

2. murein D,D-endopeptidase (murein4px4p) (periplasm)
   two disacharide linked murein units, tetrapeptide corsslinked tetrapeptide (A2pm->D-ala) (middle of chain) + H2O -> two linked disacharide tetrapeptide murein units (uncrosslinked, middle of chain)  (periplasm)
   Genes: dacB [b3182] or mepA [b2328] or pbpG [b2134]

3. murein D,D-endopeptidase (murein3px4p) (periplasm)
   two disacharide linked murein units, tripeptide crosslinked tetrapeptide (A2pm->D-ala) (middle of chain) + H2O -> two linked disacharide tetrapeptide and tripeptide murein units (uncrosslinked, middle of chain)  (periplasm)
   Genes: dacB [b3182] or mepA [b2328] or pbpG [b2134]

4. murein D,D-endopeptidase (murein5px4p) (periplasm)
   H2O + two disacharide linked murein units, pentapeptide crosslinked tetrapeptide (A2pm->D-ala) (middle of chain) -> two linked disacharide pentapeptide and tetrapeptide murein units (uncrosslinked, middle of chain)  (periplasm)
   Genes: dacB [b3182] or mepA [b2328] or pbpG [b2134]

5. murein L,D-endopeptidase (murein3px3p) (periplasm)
   H2O + two disacharide linked murein units, tripeptide crosslinked tripeptide (A2pm->A2pm) (middle of chain) -> two linked disacharide tripeptide murein units (uncrosslinked, middle of chain)  (periplasm)

6. murein L,D-endopeptidase (murein5px3p) (periplasm)
   H2O + two disacharide linked murein units, pentapeptide corsslinked tripeptide (A2pm->A2pm) (middle of chain) -> two linked disacharide pentapeptide and tripeptide murein units (uncrosslinked, middle of chain)  (periplasm)

7. L-alanyl-gamma-glutamate epimerase, EC 5.1.1.20
   L-alanine-D-glutamate -> L-alanine-L-glutamate  (cytoplasm)
   Genes: ycjG [b1325]

8. ALAGLUE_reverse
   L-alanine-L-glutamate -> L-alanine-D-glutamate  (cytoplasm)
   Genes: ycjG [b1325]

Genes: ddpX, ycjG, dacB, mepA, pbpG